One subsystem of AGORA2 Staphylococcus epidermidis A487, a genome-scale metabolic model of Staphylococcus epidermidis A487, version 2.01: 19 reactions and 21 genes.

1. Methyltransferase, EC 2.1.1.-
   5 Methyltetrahydropteroyltri L glutamate + S-Adenosyl-L-homocysteine + H+ <-> S-Adenosyl-L-methionine + Tetrahydropteroyltri L glutamate  (cytosol)
   Genes: SEA486_RS00145

2. S-adenosylhomocysteine nucleosidase reversible, EC 3.2.2.9
   S-Adenosyl-L-homocysteine + H2O <-> Adenine + S-Ribosyl-L-homocysteine  (cytosol)
   Genes: SEA486_RS05695 and SEA486_RS05695

3. S-ribosylhomocysteine cleavage enzyme, EC 4.4.1.21
   S-Ribosyl-L-homocysteine -> 4,5-dihydroxy-2,3-pentanedione + L-homocysteine  (cytosol)
   Genes: SEA486_RS07960

4. Cystathionine Beta-Synthase, EC 4.2.1.22
   L-homocysteine + L-serine -> L-cystathionine + H2O  (cytosol)
   Genes: 904143.3.133_5.peg or 904143.3.94_8.peg

5. Cystathionine G-Lyase, EC 4.4.1.1
   L-cystathionine + H2O -> 2-Oxobutanoate + L-cysteine + Ammonium  (cytosol)
   Genes: SEA486_RS00490

6. O-succinylhomoserine lyase (elimination), reversible, EC 4.2.99.9
   H2O + O-Succinyl-L-homoserine <-> 2-Oxobutanoate + H+ + Ammonium + Succinate  (cytosol)
   Genes: SEA486_RS00160

7. O-succinylhomoserine lyase reversible, EC 4.2.99.9
   L-cysteine + O-Succinyl-L-homoserine <-> L-cystathionine + H+ + Succinate  (cytosol)
   Genes: SEA486_RS00160

8. cystathionine b-lyase, EC 4.4.1.8
   L-cystathionine + H2O -> L-homocysteine + Ammonium + Pyruvate  (cytosol)
   Genes: 904143.3.28_18.peg

9. 5 methyltetrahydropteroyltriglutamate homocysteine S methyltransferase, EC 2.1.1.14
   5 Methyltetrahydropteroyltri L glutamate + L-homocysteine -> L-methionine + Tetrahydropteroyltri L glutamate  (cytosol)
   Genes: 904143.3.26_18.peg

10. Methionine Adenosyltransferase, EC 2.5.1.6
   ATP + H2O + L-methionine -> S-Adenosyl-L-methionine + phosphate + Diphosphate  (cytosol)
   Genes: SEA486_RS06550

11. L-methionine-S-oxide reductase, reversible, EC 1.8.4.13, 1.8.4.14
   L-Methionine Sulfoxide + Reduced thioredoxin <-> H2O + L-methionine + Oxidized thioredoxin  (cytosol)
   Genes: SEA486_RS04900 or SEA486_RS10730

12. cysteine synthase (Thiosulfate), EC 2.5.1.47
   O-Acetyl-L-serine + Reduced thioredoxin + thiosulfate(2-) <-> Acetate + L-cysteine + H+ + Sulfite + Oxidized thioredoxin  (cytosol)
   Genes: SEA486_RS00710

13. Cysteine Desulfhydrase, EC 4.4.1.1
   L-cysteine + H2O -> Hydrogen sulfide + Ammonium + Pyruvate  (cytosol)
   Genes: SEA486_RS00490 or SEA486_RS00155

14. cysteine synthase, EC 2.5.1.47
   O-Acetyl-L-serine + Hydrogen sulfide -> Acetate + L-cysteine + H+  (cytosol)
   Genes: 904143.3.133_5.peg or 904143.3.94_8.peg

15. O-Acetyl-L-homoserine succinate-lyase (adding cysteine), EC 2.5.1.48
   O-Acetyl-L-homoserine + L-cysteine -> Acetate + L-cystathionine + H+  (cytosol)
   Genes: 904143.3.29.peg

16. homoserine O-trans-acetylase, EC 2.3.1.31
   Acetyl-CoA + L-homoserine <-> O-Acetyl-L-homoserine + CoA  (cytosol)
   Genes: 904143.3.2191.peg

17. RE3009C
   Phosphoadenosine phosphosulfate + Reduced thioredoxin -> 2 H+ + adenosine 3,5-bismonophosphate(4-) + Sulfite + Oxidized thioredoxin  (cytosol)
   Genes: SEA486_RS10540 and SEA486_RS10540

18. Serine acetyltransferase (EC 2.3.1.30)
   Acetyl-CoA + L-serine -> O-Acetyl-L-serine + CoA  (cytosol)
   Genes: 904143.3.149_1.peg or 904143.3.916_3.peg

19. L-Serine Ammonia-Lyase Ec:4.3.1.17
   L-serine -> Ammonium + Pyruvate  (cytosol)
   Genes: SEA486_RS09975 and SEA486_RS09970

Subsystem: Methionine and cysteine metabolism